AGORA2 Mycobacterium abscessus M24: Pyrimidine synthesis
Organism: Mycobacterium abscessus M24
9 reactions and 13 genes.
Reactions are grouped by the subsystem they have in other AGORA2 strains.

reaction | equation | compartment | EC | gene rule | PMID
CBPS: Carbamoyl-Phosphate Synthase (Glutamine-Hydrolysing) | 2 ATP + L-glutamine + H2O + Bicarbonate → 2 ADP + Carbamoyl phosphate + L-glutamate + 2 H+ + phosphate | cytoplasm | 6.3.5.5 | 1162284.3.3397_1.peg or 1162284.3.3398_4.peg | -
ASPCT: aspartate carbamoyltransferase | L-aspartate + Carbamoyl phosphate → N-Carbamoyl-L-aspartate + H+ + phosphate | cytoplasm | 2.1.3.2 | 1162284.3.3401_5.peg | -
DHORTS: Dihydroorotase | (S)-dihydroorotate + H2O ⇌ N-Carbamoyl-L-aspartate + H+ | cytoplasm | 3.5.2.3 | 1162284.3.3400_6.peg | -
CTPS2: CTP Synthase (Glutamine) | ATP + L-glutamine + H2O + UTP → ADP + CTP + L-glutamate + 2 H+ + phosphate | cytoplasm | 6.3.4.2 | 1162284.3.4040_19.peg | -
DHORD2: dihydoorotic acid dehydrogenase (quinone8) | (S)-dihydroorotate + Ubiquinone-8 → Orotate + Ubiquinol-8 | cytoplasm | 1.3.5.2 | 1162284.3.3860_7.peg | -
OROTPT: Orotidine-5-phosphate pyrophosphate phosphoribosyltransferase | Orotate + 5-Phospho-alpha-D-ribose 1-diphosphate → Orotidine 5-phosphate + Diphosphate | cytoplasm | 2.4.2.10 | 1162284.3.2202_13.peg | -
OMPDC: Orotidine-5-Phosphate Decarboxylase | H+ + Orotidine 5-phosphate → CO2 + UMP | cytoplasm | 4.1.1.23 | 1162284.3.3396_14.peg | -
DHORD5: dihydroorotic acid (menaquinone-8) | (S)-dihydroorotate + Menaquinone 8 → Menaquinol 8 + Orotate | cytoplasm | 1.3.5.2 | 1162284.3.3860_7.peg | -
YUMPS: yUMP synthetase | alpha-D-Ribose 5-phosphate + uracil ⇌ H2O + Pseudouridine 5-phosphate | cytoplasm | 4.2.1.70 | (UUG_RS19705 and UUG_RS22205) or unknown genes and UUG_RS13345 and UUG_RS16035 and UUG_RS14915 and unknown gene) | -

Genes: 1162284.3.3401_5.peg, 1162284.3.3397_1.peg, 1162284.3.3398_4.peg, 1162284.3.4040_19.peg, 1162284.3.3860_7.peg, 1162284.3.3400_6.peg, 1162284.3.3396_14.peg, 1162284.3.2202_13.peg, UUG_RS19705, UUG_RS22205, UUG_RS13345, UUG_RS16035, UUG_RS14915